One subsystem of YL44 (AGStecher/OMM12-Resource), a genome-scale metabolic model of Akkermansia muciniphila: 45 reactions and 5 genes.

- H+ + NADH + (2E)-Dodecenoyl-[acp] -> NAD + Dodecanoyl-ACP in the cytosol. Dodecanoyl-[acyl-carrier protein]:malonyl-CoA C-acyltransferase(decarboxylating, oxoacyl- and enoyl-reducing) (EC 2.3.1.86), encoded by QQR33138_1 or QQR33716_1 or QQR34370_1.
- H+ + Dodecanoyl-ACP + Malonyl-acyl-carrierprotein- -> CO2 + 3-oxotetradecanoyl-acp + ACP in the cytosol. dodecanoyl-[acyl-carrier-protein]:malonyl-[acyl-carrier-protein] C-acyltransferase (decarboxylating) (EC 2.3.1.179, 2.3.1.41), encoded by QQR33138_1 or QQR33465_1 or QQR34370_1.
- (R)-3-Hydroxybutanoyl-[acyl-carrier protein] -> H2O + But-2-enoyl-[acyl-carrier protein] in the cytosol. (3R)-3-Hydroxybutanoyl-[acyl-carrier-protein] hydro-lyase (EC 4.2.1.59, 4.2.1.58, 4.2.1.60, 4.2.1.61), encoded by QQR33999_1.
- H+ + NADH + But-2-enoyl-[acyl-carrier protein] -> NAD + Butyryl-ACP in the cytosol. Butyryl-[acyl-carrier protein]:malonyl-CoA C-acyltransferase(decarboxylating, oxoacyl- and enoyl-reducing) (EC 2.3.1.86), encoded by QQR33138_1 or QQR33716_1 or QQR34370_1.
- H+ + Butyryl-ACP + Malonyl-acyl-carrierprotein- -> CO2 + 3-Oxohexanoyl-[acp] + ACP in the cytosol. butyryl-[acyl-carrier protein]:malonyl-[acyl-carrier-protein] C-acyltransferase (decarboxylating) (EC 2.3.1.179, 2.3.1.41), encoded by QQR33138_1 or QQR33465_1 or QQR34370_1.
- (R)-3-Hydroxyacyl-[acyl-carrier protein] <-> H2O + But-2-enoyl-[acyl-carrier protein] in the cytosol. 3-hydroxyacyl-[acyl-carrier-protein] dehydratase (n-C4:0) (EC 4.2.1.59, 4.2.1.58, 4.2.1.60, 4.2.1.61), encoded by QQR33999_1.
- D-3-Hydroxyhexanoyl-[acp] <-> H2O + (2E)-Hexenoyl-[acp] in the cytosol. (3R)-3-Hydroxybutanoyl-[acyl-carrier-protein] hydro-lyase (EC 4.2.1.59, 4.2.1.58, 4.2.1.60, 4.2.1.61), encoded by QQR33138_1 or QQR33999_1 or QQR34370_1.
- H+ + NADH + (2E)-Hexenoyl-[acp] -> NAD + Hexanoyl-ACP in the cytosol. Hexanoyl-[acyl-carrier protein]:malonyl-CoA C-acyltransferase(decarboxylating, oxoacyl- and enoyl-reducing) (EC 2.3.1.86), encoded by QQR33138_1 or QQR33716_1 or QQR34370_1.
- H+ + Hexanoyl-ACP + Malonyl-acyl-carrierprotein- -> CO2 + 3-oxooctanoyl-acp + ACP in the cytosol. hexanoyl-[acyl-carrier protein]:malonyl-[acyl-carrier-protein] C-acyltransferase (decarboxylating) (EC 2.3.1.179, 2.3.1.41), encoded by QQR33138_1 or QQR33465_1 or QQR34370_1.
- R-3-hydroxypalmitoyl-acyl-carrierprotein- <-> H2O + (2E)-Hexadecenoyl-[acp] in the cytosol. (3R)-3-Hydroxypalmitoyl-[acyl-carrier-protein] hydro-lyase (EC 4.2.1.59, 4.2.1.58, 4.2.1.60, 4.2.1.61), encoded by QQR33138_1 or QQR33999_1 or QQR34370_1.
- H+ + NADH + (2E)-Hexadecenoyl-[acp] -> NAD + hexadecanoyl-acp in the cytosol. Hexadecanoyl-[acyl-carrier protein]:malonyl-CoA C-acyltransferase(decarboxylating, oxoacyl- and enoyl-reducing) (EC 2.3.1.86), encoded by QQR33138_1 or QQR33716_1 or QQR34370_1.
- H+ + NADH + (2E)-Hexadecenoyl-[acp] -> NAD + Palmitoyl-ACP in the cytosol. trans hexadecenoyl-[acp] reductase (EC 1.3.1.9), encoded by QQR33716_1.
- H+ + Malonyl-acyl-carrierprotein- + Palmitoyl-ACP -> CO2 + ACP + 3-Oxooctadecanoyl-[acyl-carrier protein] in the cytosol. 3-oxoacyl-[acyl-carrier-protein] synthase (n-C18:0) (EC 2.3.1.179, 2.3.1.41), encoded by QQR33465_1.
- (R)-3-Hydroxydecanoyl-[acyl-carrier protein] <-> H2O + (2E)-Decenoyl-[acp] in the cytosol. (3R)-3-Hydroxybutanoyl-[acyl-carrier-protein] hydro-lyase (EC 4.2.1.59, 4.2.1.58, 4.2.1.60, 4.2.1.61), encoded by QQR33138_1 or QQR33999_1 or QQR34370_1.
- H+ + NADH + (2E)-Decenoyl-[acp] -> NAD + Decanoyl-ACP in the cytosol. Decanoyl-[acyl-carrier protein]:malonyl-CoA C-acyltransferase(decarboxylating, oxoacyl- and enoyl-reducing) (EC 2.3.1.86), encoded by QQR33138_1 or QQR33716_1 or QQR34370_1.
- H+ + Decanoyl-ACP + Malonyl-acyl-carrierprotein- -> CO2 + 3-oxododecanoyl-acp + ACP in the cytosol. Decanoyl-[acyl-carrier protein]:malonyl-[acyl-carrier-protein] C-acyltransferase (decarboxylating) (EC 2.3.1.179, 2.3.1.41), encoded by QQR33138_1 or QQR33465_1 or QQR34370_1.
- (R)-3-Hydroxyoctanoyl-[acyl-carrier protein] -> H2O + (2E)-Octenoyl-[acp] in the cytosol. (3R)-3-Hydroxybutanoyl-[acyl-carrier-protein] hydro-lyase (EC 4.2.1.59, 4.2.1.58, 4.2.1.60, 4.2.1.61), encoded by QQR33138_1 or QQR33999_1 or QQR34370_1.
- H+ + NADH + (2E)-Octenoyl-[acp] -> NAD + Octanoyl-ACP in the cytosol. Octanoyl-[acyl-carrier protein]:malonyl-CoA C-acyltransferase(decarboxylating, oxoacyl- and enoyl-reducing) (EC 2.3.1.86), encoded by QQR33138_1 or QQR33716_1 or QQR34370_1.
- H+ + Octanoyl-ACP + Malonyl-acyl-carrierprotein- -> CO2 + 3-oxodecanoyl-acp + ACP in the cytosol. Octanoyl-[acyl-carrier protein]:malonyl-[acyl-carrier-protein] C-acyltransferase (decarboxylating) (EC 2.3.1.179, 2.3.1.41), encoded by QQR33138_1 or QQR33465_1 or QQR34370_1.
- HMA <-> H2O + (2E)-Tetradecenoyl-[acp] in the cytosol. (3R)-3-Hydroxypalmitoyl-[acyl-carrier-protein] hydro-lyase (EC 4.2.1.59, 4.2.1.58, 4.2.1.60, 4.2.1.61), encoded by QQR33138_1 or QQR33999_1 or QQR34370_1.
- H+ + NADH + (2E)-Tetradecenoyl-[acp] -> NAD + Myristoyl-ACP in the cytosol. Tetradecanoyl-[acyl-carrier protein]:malonyl-CoA C-acyltransferase(decarboxylating, oxoacyl- and enoyl-reducing) (EC 2.3.1.86), encoded by QQR33138_1 or QQR33716_1 or QQR34370_1.
- H+ + Myristoyl-ACP + Malonyl-acyl-carrierprotein- -> CO2 + 3-oxohexadecanoyl-acp + ACP in the cytosol. Tetradecanoyl-[acyl-carrier protein]:malonyl-[acyl-carrier-protein] C-acyltransferase (decarboxylating) (EC 2.3.1.179, 2.3.1.41), encoded by QQR33138_1 or QQR33465_1 or QQR34370_1.
- H+ + NADH + trans-2,3-Dehydroacyl-[acyl-carrier protein] -> NAD + Acyl-[acyl-carrier protein] in the cytosol. acyl-[acyl-carrier-protein]:NAD+ oxidoreductase (EC 1.3.1.9), encoded by QQR33716_1.
- R-3-hydroxypalmitoyl-acyl-carrierprotein- <-> H2O + 2-Hexadecenoyl-[acyl-carrier protein] in the cytosol. (3R)-3-Hydroxypalmitoyl-[acyl-carrier protein] hydro-lyase (EC 4.2.1.59, 4.2.1.58, 4.2.1.60, 4.2.1.61), encoded by QQR33999_1.
- H+ + NADH + (2E)-Octadecenoyl-[acp] -> NAD + Stearoyl-[acyl-carrier protein] in the cytosol. rxn07579 (EC 1.3.1.9), encoded by QQR33716_1.
- (R)-3-hydroxy-cis-dodec-5-enoyl-[acyl-carrier protein] -> H2O + trans-3-cis-5-dodecenoyl-[acyl-carrier protein] in the cytosol. 3-hydroxyacyl-[acyl-carrier-protein] dehydratase (n-C12:1) (EC 4.2.1.59, 4.2.1.58, 4.2.1.60, 4.2.1.61), encoded by QQR33999_1.
- H+ + NADH + trans-3-cis-5-dodecenoyl-[acyl-carrier protein] <-> NAD + cis-dodec-5-enoyl-[acyl-carrier protein] in the cytosol. enoyl-[acyl-carrier-protein] reductase (NADH) (n-C12:1) (EC 1.3.1.9), encoded by QQR33716_1.
- H+ + Malonyl-acyl-carrierprotein- + cis-dodec-5-enoyl-[acyl-carrier protein] -> CO2 + ACP + 3-oxo-cis-myristol-7-eoyl-[acyl-carrier protein] in the cytosol. 3-oxoacyl-[acyl-carrier-protein] synthase (n-C14:1) (EC 2.3.1.179, 2.3.1.41), encoded by QQR33465_1.
- (R)-3-hydroxy-cis-myristol-7-eoyl-[acyl-carrier protein] -> H2O + trans-3-cis-7-myristoleoyl-[acyl-carrier protein] in the cytosol. 3-hydroxyacyl-[acyl-carrier-protein] dehydratase (n-C14:1) (EC 4.2.1.59, 4.2.1.58, 4.2.1.60, 4.2.1.61), encoded by QQR33999_1.
- H+ + NADH + trans-3-cis-7-myristoleoyl-[acyl-carrier protein] <-> NAD + Tetradecenoyl-ACP in the cytosol. enoyl-[acyl-carrier-protein] reductase (NADH) (n-C14:1) (EC 1.3.1.9), encoded by QQR33716_1.
- H+ + Malonyl-acyl-carrierprotein- + Tetradecenoyl-ACP -> CO2 + ACP + 3-oxo-cis-palm-9-eoyl-[acyl-carrier protein] in the cytosol. 3-oxoacyl-[acyl-carrier-protein] synthase (n-C16:1) (EC 2.3.1.179, 2.3.1.41), encoded by QQR33465_1.
- (R)-3-hydroxy-cis-palm-9-eoyl-[acyl-carrier protein] -> H2O + trans-3-cis-9-palmitoleoyl-[acyl-carrier protein] in the cytosol. 3-hydroxyacyl-[acyl-carrier-protein] dehydratase (n-C16:1) (EC 4.2.1.59, 4.2.1.58, 4.2.1.60, 4.2.1.61), encoded by QQR33999_1.
- H+ + NADH + trans-3-cis-9-palmitoleoyl-[acyl-carrier protein] <-> NAD + Hexadecenoyl-ACP in the cytosol. enoyl-[acyl-carrier-protein] reductase (NADH) (n-C16:1) (EC 1.3.1.9), encoded by QQR33716_1.
- H+ + Malonyl-acyl-carrierprotein- + Hexadecenoyl-ACP -> CO2 + ACP + 3-oxo-cis-vacc-11-enoyl-[acyl-carrier protein] in the cytosol. 3-oxoacyl-[acyl-carrier-protein] synthase (n-C18:1) (EC 2.3.1.179, 2.3.1.41), encoded by QQR33465_1.
- R-3-Hydroxyoctadecanoyl-acyl-carrierprotein- -> H2O + trans-octadec-2-enoyl-[acyl-carrier protein] in the cytosol. 3-hydroxyacyl-[acyl-carrier-protein] dehydratase (n-C18:0) (EC 4.2.1.59, 4.2.1.58, 4.2.1.60, 4.2.1.61), encoded by QQR33999_1.
- (R)-3-hydroxy-cis-vacc-11-enoyl-[acyl-carrier protein] -> H2O + trans-3-cis-11-vacceoyl-[acyl-carrier protein] in the cytosol. 3-hydroxyacyl-[acyl-carrier-protein] dehydratase (n-C18:1) (EC 4.2.1.59, 4.2.1.58, 4.2.1.60, 4.2.1.61), encoded by QQR33999_1.
- H+ + NADH + trans-3-cis-11-vacceoyl-[acyl-carrier protein] <-> NAD + Octadecenoyl-ACP in the cytosol. enoyl-[acyl-carrier-protein] reductase (NADH) (n-C18:1) (EC 1.3.1.9), encoded by QQR33716_1.
- H+ + Malonyl-acyl-carrierprotein- + cis-dec-3-enoyl-[acyl-carrier protein] -> CO2 + ACP + 3-oxo-cis-dodec-5-enoyl-[acyl-carrier protein] in the cytosol. 3-oxoacyl-[acyl-carrier-protein] synthase (n-C12:1) (EC 2.3.1.179, 2.3.1.41), encoded by QQR33465_1.
- 12 H+ + 8 NADPH + 4 Malonyl-acyl-carrierprotein- + Iso-C6:0 ACP -> 4 H2O + 4 CO2 + 8 NADP + 4 ACP + Iso-C14:0 ACP in the cytosol. b-ketoacyl synthetase (Iso-C14:0) (EC 2.3.1.179, 2.3.1.41), encoded by QQR33465_1.
- 12 H+ + 8 NADPH + 4 Malonyl-acyl-carrierprotein- + Iso-C7:0 ACP -> 4 H2O + 4 CO2 + 8 NADP + 4 ACP + iso-C15:0 ACP in the cytosol. b-ketoacyl synthetase (Iso-C15:0) (EC 2.3.1.179, 2.3.1.41), encoded by QQR33465_1.
- 15 H+ + 10 NADPH + 5 Malonyl-acyl-carrierprotein- + Fatty Acid (n-C5:0 ACP) -> 5 H2O + 5 CO2 + 10 NADP + 5 ACP + pentadecanoyl-ACP (n-C15:0ACP) in the cytosol. b-ketoacyl synthetase (C15:0) (EC 2.3.1.179, 2.3.1.41), encoded by QQR33465_1.
- 15 H+ + 10 NADPH + 5 Malonyl-acyl-carrierprotein- + Iso-C6:0 ACP -> 5 H2O + 5 CO2 + 10 NADP + 5 ACP + Iso-C16:0 ACP in the cytosol. b-ketoacyl synthetase (Iso-C16:0) (EC 2.3.1.179, 2.3.1.41), encoded by QQR33465_1.
- 18 H+ + 12 NADPH + 6 Malonyl-acyl-carrierprotein- + Fatty Acid (n-C5:0 ACP) -> 6 H2O + 6 CO2 + 12 NADP + 6 ACP + heptadecanoyl-ACP (n-C17:0ACP) in the cytosol. b-ketoacyl synthetase (C17:0) (EC 2.3.1.179, 2.3.1.41), encoded by QQR33465_1.
- H+ + Malonyl-acyl-carrierprotein- -> CO2 + Acetyl-ACP in the cytosol. MALONYL-ACPDECARBOX-RXN (EC 2.3.1.179, 2.3.1.41), encoded by QQR33465_1.
- H+ + Malonyl-acyl-carrierprotein- + Acetyl-ACP -> CO2 + Acetoacetyl-ACP + ACP in the cytosol. Acyl-[acyl-carrier-protein]:malonyl-[acyl-carrier-protein] C-acyltransferase (decarboxylating) (EC 2.3.1.179, 2.3.1.41), encoded by QQR33138_1 or QQR33465_1 or QQR34370_1.

Genes: QQR33138_1, QQR33716_1, QQR34370_1, QQR33999_1, QQR33465_1

Subsystem: oleate biosynthesis IV (anaerobic)